One subsystem of 187979.0 (lanl/friendlyNets), a genome-scale metabolic model of Mitsuokella jalaludinii: 3 reactions and 8 genes.
The model file names no subsystems; reactions are grouped by the subsystem or pathway that their identifiers have in BiGG, VMH, KEGG or MetaCyc, so a group may be only a fragment of its pathway.

1. 2-phenylacetamide amidohydrolase, EC 3.5.1.4
   2-Phenylacetamide + H2O + H+ ⇌ NH3 + PACT  (cytosol)
   Genes: WP_270528646.1

2. acetaldehyde:NAD+ oxidoreductase (CoA-acetylating), EC 1.2.1.10
   Acetaldehyde + NAD + CoA ⇌ NADH + Acetyl-CoA + H+  (cytosol)
   Genes: WP_270527957.1 or QDI87_RS08535

3. L-Phenylalanine:2-oxoglutarate aminotransferase, EC 2.6.1.1, 2.6.1.5, 2.6.1.57
   2-Oxoglutarate + L-Phenylalanine ⇌ L-Glutamate + Phenylpyruvate  (cytosol)
   Genes: WP_270529013.1 or WP_270528235.1 or WP_270528316.1 or WP_270527880.1 or WP_270528235.1 or WP_270528316.1 or WP_118176840.1

Subsystem: Phenylalanine metabolism